Pentose and glucuronate interconversions in Lacticaseibacillus rhamnosus
Subsystem of Lactobacillus rhamnosus strain Lr071 (Tjmoutinho/Lactobacillus), a genome-scale metabolic model of Lacticaseibacillus rhamnosus. It holds 14 reactions and 16 genes.
The model file names no subsystems; reactions are grouped by the subsystem or pathway that their identifiers have in BiGG, VMH, KEGG or MetaCyc, so a group may be only a fragment of its pathway.

- L-ribulose-5-phosphate <-> D-Xylulose5-phosphate in the cytosol. L-ribulose-5-phosphate 4-epimerase (EC 5.1.3.4), encoded by 47715__SBML_DOT]SBML_DOT__peg_._251.
- ATP + D-Lyxulose <-> ADP + H+ + D-Xylulose5-phosphate in the cytosol. ATP:D-xylulose 5-phosphotransferase (EC 2.7.1.17), encoded by 47715__SBML_DOT]SBML_DOT__peg_._113.
- ATP + D-Ribulose <-> ADP + H+ + D-Ribulose5-phosphate in the cytosol. ATP:D-ribulose 5-phosphotransferase (EC 2.7.1.16, 2.7.1.47), encoded by 47715__SBML_DOT]SBML_DOT__peg_._56.
- Xylose <-> D-Lyxulose in the cytosol. D-xylose aldose-ketose-isomerase (EC 5.3.1.5), encoded by 47715__SBML_DOT]SBML_DOT__peg_._2471.
- UTP + Glucose-1-phosphate <-> PPi + UDP-glucose in the cytosol. UTP:alpha-D-glucose-1-phosphate uridylyltransferase (EC 2.7.7.9), encoded by 47715__SBML_DOT]SBML_DOT__peg_._2234.
- D-Galacturonate <-> D-Tagaturonate in the cytosol. D-Galacturonate aldose-ketose-isomerase (EC 5.3.1.12), encoded by 47715__SBML_DOT]SBML_DOT__peg_._1476 or 47715__SBML_DOT]SBML_DOT__peg_._1477.
- ATP + L-Lyxulose <-> ADP + H+ + L-Xylulose 1-phosphate in the cytosol. ATP:L-xylulose 1-phosphotransferase (EC 2.7.1.5), encoded by 47715__SBML_DOT]SBML_DOT__peg_._1528 or 47715__SBML_DOT]SBML_DOT__peg_._1533.
- L-Xylulose 1-phosphate <-> Glycerone-phosphate + Glycolaldehyde in the cytosol. L-xylulose 1-phosphate glycolaldehyde-lyase (glycerone-phosphate-forming) (EC 4.1.2.19), encoded by 47715__SBML_DOT]SBML_DOT__peg_._2746.
- L-ribulose-5-phosphate <-> L-Xylulose 5-phosphate in the cytosol. L-ribulose-5-phosphate 3-epimerase (EC 5.-.-.-, 5.1.3.1, 5.1.3.22), encoded by 47715__SBML_DOT]SBML_DOT__peg_._1085 or 47715__SBML_DOT]SBML_DOT__peg_._1185.
- NAD + D-Mannonate <-> NADH + H+ + D-Fructuronate in the cytosol. D-Mannonate:NAD+ 5-oxidoreductase (EC 1.1.1.57), encoded by 47715__SBML_DOT]SBML_DOT__peg_._1474.
- Glucuronate <-> D-Fructuronate in the cytosol. D-glucuronate aldose-ketose-isomerase (EC 5.3.1.12), encoded by 47715__SBML_DOT]SBML_DOT__peg_._1476 or 47715__SBML_DOT]SBML_DOT__peg_._1477.
- NADP + L-Lyxitol <-> NADPH + H+ + L-Arabinose in the cytosol. L-Arabitol:NADP+ 1-oxidoreductase (EC 1.1.1.21), encoded by 47715__SBML_DOT]SBML_DOT__peg_._3167.
- L-Arabinose <-> L-Ribulose in the cytosol. L-Arabinose aldose-ketose-isomerase (EC 5.3.1.4), encoded by 47715__SBML_DOT]SBML_DOT__peg_._463.
- D-Mannonate -> H2O + 2-keto-3-deoxygluconate in the cytosol. D-mannonate hydro-lyase (EC 4.2.1.8), encoded by 47715__SBML_DOT]SBML_DOT__peg_._1475.

Genes: 47715__SBML_DOT]SBML_DOT__peg_._113, 47715__SBML_DOT]SBML_DOT__peg_._251, 47715__SBML_DOT]SBML_DOT__peg_._56, 47715__SBML_DOT]SBML_DOT__peg_._463, 47715__SBML_DOT]SBML_DOT__peg_._2471, 47715__SBML_DOT]SBML_DOT__peg_._2234, 47715__SBML_DOT]SBML_DOT__peg_._1476, 47715__SBML_DOT]SBML_DOT__peg_._1477, 47715__SBML_DOT]SBML_DOT__peg_._1528, 47715__SBML_DOT]SBML_DOT__peg_._1533, 47715__SBML_DOT]SBML_DOT__peg_._1085, 47715__SBML_DOT]SBML_DOT__peg_._1185, 47715__SBML_DOT]SBML_DOT__peg_._1474, 47715__SBML_DOT]SBML_DOT__peg_._3167, 47715__SBML_DOT]SBML_DOT__peg_._1475, 47715__SBML_DOT]SBML_DOT__peg_._2746